Aminobenzoate degradation in Cronobacter sakazakii SP291
Subsystem of AGORA2 Cronobacter sakazakii SP291, a genome-scale metabolic model of Cronobacter sakazakii SP291, version 2.01. It holds 3 reactions and 5 genes.

reaction | equation | compartment | EC | gene rule | PMID
4HBZCL: 4 hydroxybenzoate carboxy lyase phenol forming | 4-hydroxybenzoate + H+ ⇌ CO2 + Phenol | cytosol | - | WP_004385282.1 or CSSP291_RS00770 | -
4NTPPH2: 4-Nitrophenyl phosphate phosphohydrolase | 4-nitrophenyl phosphate(2-) + H2O → H+ + phosphate + 4-Hydroxynitrobenzene, p-Nitrophenol | cytosol | 3.1.3.1, 3.1.3.2, 3.1.3.41 | yidA or CsakCS931_RS06555 | -
AAT: ATP:anthranilate N-adenylyltransferase | anthranilate + ATP ⇌ N-Adenylylanthranilate + Diphosphate | cytosol | - | CSSP291_RS14580 | -

Genes: WP_004385282.1, CSSP291_RS00770, yidA, CsakCS931_RS06555, CSSP291_RS14580